mono-trans, poly-cis decaprenyl phosphate biosynthesis in an organism or community that the file does not name
Subsystem of gapseq_com (YunliEricHsieh/IMIC), a genome-scale metabolic model of an organism or community that the file does not name. It holds 6 reactions and 7 genes.
The model file names no subsystems; reactions are grouped by the subsystem or pathway that their identifiers have in BiGG, VMH, KEGG or MetaCyc, so a group may be only a fragment of its pathway.

1. Isopentenyl-diphosphate delta3-delta2-isomerase (MNXR100796_c8)
   Isopentenyldiphosphate-c0 -> DMAPP-c0  (c 8)
   Genes: HLX50_11720

2. GPPSYN-RXN (MNXR97512_c8)
   DMAPP-c0 + Isopentenyldiphosphate-c0 -> H+-c0 + Geranyldiphosphate-c0 + PPi-c0  (c 8)
   Genes: HLX50_04925

3. GPPSYN-RXN (MNXR97512_c8_r)
   H+-c0 + Geranyldiphosphate-c0 + PPi-c0 -> DMAPP-c0 + Isopentenyldiphosphate-c0  (c 8)
   Genes: HLX50_10080 or HLX50_22065

4. Isopentenyl-diphosphate delta3-delta2-isomerase (MNXR100796_c8_r)
   DMAPP-c0 -> Isopentenyldiphosphate-c0  (c 8)
   Genes: HLX50_06850

5. Isopentenyl phosphate isomerase (MNXR137709_c8)
   Isopentenyl phosphate-c0 -> DMAP-c0  (c 8)
   Genes: HLX50_22365

6. Isopentenyl phosphate isomerase (MNXR137709_c8_r)
   DMAP-c0 -> Isopentenyl phosphate-c0  (c 8)
   Genes: HLX50_20660